One subsystem of 272944.4 (emmamglass/ProbioticsAndWomensHealth), a genome-scale metabolic model of Rickettsia conorii str. Malish 7: 3 reactions and 4 genes.
The model file names no subsystems; reactions are grouped by the subsystem or pathway that their identifiers have in BiGG, VMH, KEGG or MetaCyc, so a group may be only a fragment of its pathway.
Gene identifiers with a prefix, such as pstg:E8M01_18255, appear to be sequence matches in KEGG and can belong to other species.

- H2O + NAD + Vanillin <=> Vanillate + NADH + 2 H+ in the cytosol. vanillin:NAD oxidoreductase (EC 1.2.1.67), encoded by pstg:E8M01_18255.
- Benzamide + H2O => Benzoate + NH3 in the cytosol. Acylamide aminohydrolase (EC 3.5.1.4), encoded by lagg:B0E33_10030 or vei:Veis_0353.
- 4-Hydroxybenzoate + H+ => Phenol + CO2 in the cytosol. 4-Hydroxybenzoate Carboxy-Lyase (Phenol-Forming) (EC 4.1.1.61), encoded by rco:RC0801.

Subsystem: Aminobenzoate degradation